Streptococcus_ratti_FA-1-DSM_20564_RAST_fbamodel_SEED_model (opencobra/COBRA.papers), a genome-scale metabolic model of Streptococcus ratti: subsystems with one or two reactions
The model file names no subsystems; reactions are grouped by the subsystem or pathway that their identifiers have in BiGG, VMH, KEGG or MetaCyc, so a group may be only a fragment of its pathway.

Taurine and hypotaurine metabolism
- Phosphate + Acetyl-CoA => CoA + Acetylphosphate in the cytosol_0. acetyl CoA phosphate acetyltransferase (EC 2.3.1.8), encoded by Streptococcus_ratti_FA-1-DSM_20564.RAST.CDS.1015.
- ADP + Acetylphosphate => ATP + Acetate in the cytosol_0. ATP:acetate phosphotransferase (EC 2.7.2.1, 2.7.2.15), encoded by Streptococcus_ratti_FA-1-DSM_20564.RAST.CDS.702 or Streptococcus_ratti_FA-1-DSM_20564.RAST.CDS.306.

Butanoate metabolism
- NAD + BDOH <=> NADH + H+ + ACTN in the cytosol_0. R Butane 2 3 diol NAD plus oxidoreductase (EC 1.1.1.4), encoded by Streptococcus_ratti_FA-1-DSM_20564.RAST.CDS.666.
- NAD + ACTN <=> NADH + H+ + DTYL in the cytosol_0. Acetoin:NAD+ oxidoreductase (EC 1.1.1.-, 1.1.1.304, 1.1.1.5), encoded by Streptococcus_ratti_FA-1-DSM_20564.RAST.CDS.666.

Nitrogen metabolism
- H+ + H2CO3 <=> H2O + CO2 in the cytosol_0. carbonate hydro lyase carbon dioxide forming (EC 4.2.1.1), encoded by Streptococcus_ratti_FA-1-DSM_20564.RAST.CDS.1666.

Lysine degradation
- NADH + H+ + Crotonyl-CoA => NAD + Butyryl-CoA in the cytosol_0. Butanoyl-CoA:(acceptor) 2,3-oxidoreductase (EC 1.3.1.44, 1.3.8.1), encoded by Streptococcus_ratti_FA-1-DSM_20564.RAST.CDS.978.
- 2-Oxo-6-aminocaproate => H2O + H+ + delta1-Piperideine-2-carboxylate in the cytosol_0. 6-Amino-2-oxohexanoate cyclation, encoded by unknown gene.

ATP biosynthesis
- ADP [cytosol_0] + Phosphate [cytosol_0] + 4 H+ [extracellular_0] <=> H2O [cytosol_0] + ATP [cytosol_0] + 3 H+ [cytosol_0]. F1 ATPase (EC 3.6.3.14, 7.1.2.2), encoded by Streptococcus_ratti_FA-1-DSM_20564.RAST.CDS.1378 and Streptococcus_ratti_FA-1-DSM_20564.RAST.CDS.1377 and Streptococcus_ratti_FA-1-DSM_20564.RAST.CDS.1380 and Streptococcus_ratti_FA-1-DSM_20564.RAST.CDS.1376 and Streptococcus_ratti_FA-1-DSM_20564.RAST.CDS.1379.

aerobic respiration I (cytochrome c)
- NADH + H+ + Ubiquinone-8 => NAD + Ubiquinol-8 in the cytosol_0. dihydronicotinamide adenine dinucleotide coenzyme Q reductase (EC 1.6.5.2, 1.6.5.3, 1.6.5.9), encoded by Streptococcus_ratti_FA-1-DSM_20564.RAST.CDS.212.

Glycerolipid metabolism
- ATP + Glycerol => ADP + H+ + Glycerol-3-phosphate in the cytosol_0. ATP:glycerol 3-phosphotransferase (EC 2.7.1.30), encoded by Streptococcus_ratti_FA-1-DSM_20564.RAST.CDS.233.
- NAD + Glycerol <=> NADH + H+ + D-Glyceraldehyde in the cytosol_0. Glycerol:NAD+ oxidoreductase (EC 1.1.1.-, 1.1.1.1, 1.1.1.21), encoded by Streptococcus_ratti_FA-1-DSM_20564.RAST.CDS.975 or Streptococcus_ratti_FA-1-DSM_20564.RAST.CDS.1239 or Streptococcus_ratti_FA-1-DSM_20564.RAST.CDS.652 or Streptococcus_ratti_FA-1-DSM_20564.RAST.CDS.862 or Streptococcus_ratti_FA-1-DSM_20564.RAST.CDS.2065.

sedoheptulose bisphosphate bypass
- ATP + Sedoheptulose7-phosphate => ADP + H+ + Sedoheptulose 1,7-bisphosphate in the cytosol_0. ATP:Sedoheptulose 7-phosphate 1-phosphotransferase (EC 2.7.1.11), encoded by Streptococcus_ratti_FA-1-DSM_20564.RAST.CDS.1163.

S-adenosyl-L-methionine cycle I
- S-Ribosylhomocysteine => Homocysteine + 4-5-dihydroxy-2-3-pentanedione in the cytosol_0. S ribosylhomocysteine lyase (EC 4.4.1.21), encoded by Streptococcus_ratti_FA-1-DSM_20564.RAST.CDS.125.

(aminomethyl)phosphonate degradation
- H2O + PPi => 2 Phosphate + H+ in the cytosol_0. diphosphate phosphohydrolase (EC 3.6.1.1), encoded by Streptococcus_ratti_FA-1-DSM_20564.RAST.CDS.461.

Inositol phosphate metabolism
- H2O + Inositol 1-phosphate => Phosphate + L-Inositol in the cytosol_0. 1D myo Inositol 1 phosphate phosphohydrolase (EC 3.1.3.25), encoded by Streptococcus_ratti_FA-1-DSM_20564.RAST.CDS.1122.
- H2O + Inositol 4-phosphate => Phosphate + L-Inositol in the cytosol_0. 1D myo Inositol 4 phosphate phosphohydrolase (EC 3.1.3.25), encoded by Streptococcus_ratti_FA-1-DSM_20564.RAST.CDS.1122.

Cyanoamino acid metabolism
- L-Glutamate + L-3-Cyanoalanine <=> H2O + gamma-Glutamyl-beta-cyanoalanine in the cytosol_0. (5-Glutamyl)-peptide:amino-acid 5-glutamyltransferase (EC 2.3.2.2), encoded by Streptococcus_ratti_FA-1-DSM_20564.RAST.CDS.1816.

L-lysine biosynthesis I
- Pyruvate + L-Aspartate4-semialdehyde => 2 H2O + H+ + Dihydrodipicolinate in the cytosol_0. L Aspartate 4 semialdehyde hydro lyase adding pyruvate and cyclizing (EC 4.2.1.52), encoded by Streptococcus_ratti_FA-1-DSM_20564.RAST.CDS.1769 or Streptococcus_ratti_FA-1-DSM_20564.RAST.CDS.1049.

superpathway of phospholipid biosynthesis I (bacteria)
- Glycerol-3-phosphate + strcoa => CoA + 1-octadecanoyl-sn-glycerol 3-phosphate in the cytosol_0. acyl CoA sn glycerol 3 phosphate 1 O acyltransferase (EC 2.3.1.15), encoded by Streptococcus_ratti_FA-1-DSM_20564.RAST.CDS.1179 and Streptococcus_ratti_FA-1-DSM_20564.RAST.CDS.400.

Aminobenzoate degradation
- H2O + Benzamide => NH3 + Benzoate in the cytosol_0. Acylamide aminohydrolase (EC 3.5.1.4), encoded by Streptococcus_ratti_FA-1-DSM_20564.RAST.CDS.259.

Synthesis and degradation of ketone bodies
- H2O + Acetyl-CoA + Acetoacetyl-CoA => CoA + H+ + HMG-CoA in the cytosol_0. acetyl CoA acetoacetyl CoA C acetyltransferase thioester hydrolysing carboxymethyl forming (EC 2.3.3.10, 4.1.3.5), encoded by Streptococcus_ratti_FA-1-DSM_20564.RAST.CDS.953.

Lipoic acid metabolism
- ATP + Lipoate => PPi + Lipoyl-AMP in the cytosol_0. ATP:lipoate adenylyltransferase (EC 2.7.7.63), encoded by Streptococcus_ratti_FA-1-DSM_20564.RAST.CDS.2072.

superoxide radicals degradation
- O2 + H2O2 => 2 H+ + 2 O2- in the cytosol_0. Superoxide:superoxide oxidoreductase (EC 1.15.1.1), encoded by Streptococcus_ratti_FA-1-DSM_20564.RAST.CDS.1485.

superpathway of chorismate metabolism
- H2O + GTP => Formate + H+ + 7,8-Dihydroneopterin 3'-triphosphate in the cytosol_0. GTP 7,8-8,9-dihydrolase (EC 3.5.4.16), encoded by Streptococcus_ratti_FA-1-DSM_20564.RAST.CDS.984.
- Farnesylfarnesylgeraniol + 1-4-Dihydroxy-2-naphthoate => CO2 + PPi + 2-Demethylmenaquinol 8 in the cytosol_0. 1,4-dihydroxy-2-naphthoate octaprenyltransferase (EC 2.5.1.74), encoded by unknown gene.

Aminoacyl-tRNA biosynthesis
- ATP + L-Proline + tRNA(Pro) => PPi + AMP + 2 H+ + L-Prolyl-tRNA(Pro) in the cytosol_0. L-Proline:tRNA(Pro) ligase (AMP-forming) (EC 6.1.1.15), encoded by Streptococcus_ratti_FA-1-DSM_20564.RAST.CDS.146.

rubber biosynthesis
- Isopentenyldiphosphate + Farnesyldiphosphate => PPi + H+ + trans,trans,cis-Geranylgeranyl diphosphate in the cytosol_0. Farnesyl diphosphate Isopentenyl diphosphate farnesyl cistransferase (EC 2.5.1.-), encoded by Streptococcus_ratti_FA-1-DSM_20564.RAST.CDS.149.

glycerol degradation V
- Phosphoenolpyruvate + Glycerone <=> Pyruvate + Glycerone-phosphate in the cytosol_0. Phosphoenolpyruvate:glycerone phosphotransferase (EC 2.7.1.121), encoded by Streptococcus_ratti_FA-1-DSM_20564.RAST.CDS.1439.

Biotin metabolism
- S-Adenosyl-L-methionine + 8-Amino-7-oxononanoate <=> 7-8-Diaminononanoate + S-Adenosyl-4-methylthio-2-oxobutanoate in the cytosol_0. S-Adenosyl-L-methionine:8-amino-7-oxononanoate aminotransferase (EC 2.6.1.62), encoded by Streptococcus_ratti_FA-1-DSM_20564.RAST.CDS.1979.

D-Alanine metabolism
- L-Alanine <=> D-Alanine in the cytosol_0. alanine racemase (EC 5.1.1.1), encoded by Streptococcus_ratti_FA-1-DSM_20564.RAST.CDS.187.
- ATP + 2 D-Alanine => ADP + Phosphate + H+ + Ala-Ala in the cytosol_0. D-AlanineD-Alanine ligase (ADP-forming) (EC 6.3.2.4), encoded by Streptococcus_ratti_FA-1-DSM_20564.RAST.CDS.1508.

Thiamine metabolism
- ATP + Thiamin => AMP + TPP + H+ in the cytosol_0. ATP thiamine diphosphotransferase (EC 2.7.6.2), encoded by Streptococcus_ratti_FA-1-DSM_20564.RAST.CDS.1630.

acetoin degradation
- NAD + CoA + ACTN <=> NADH + Acetyl-CoA + H+ + Acetaldehyde in the cytosol_0. acetyl CoA acetoin O acetyltransferase (EC 2.3.1.190), encoded by Streptococcus_ratti_FA-1-DSM_20564.RAST.CDS.2073 and Streptococcus_ratti_FA-1-DSM_20564.RAST.CDS.2076 and Streptococcus_ratti_FA-1-DSM_20564.RAST.CDS.2077 and Streptococcus_ratti_FA-1-DSM_20564.RAST.CDS.2074.

Sulfur metabolism
- 3-phosphoadenylylsulfate + trdrd => Adenosine 3-5-bisphosphate + H+ + Sulfite + trdox in the cytosol_0. adenosine 3 5 bisphosphate sulfite oxidized thioredoxin oxidoreductase 3 phosphoadenosine 5 phosphosulfate forming (EC 1.8.4.8), encoded by Streptococcus_ratti_FA-1-DSM_20564.RAST.CDS.214.

enterobacterial common antigen biosynthesis
- UDP-N-acetylglucosamine + Undecaprenylphosphate <=> UMP + Undecaprenyl diphospho N-acetyl-glucosamine in the cytosol_0. UDP N acetyl D glucosamine undecaprenyl phosphate N acetyl D glucosamine phosphotransferase (EC 2.7.8.33), encoded by Streptococcus_ratti_FA-1-DSM_20564.RAST.CDS.1968.

Benzoate degradation
- H+ + 4-Carboxymuconolactone => CO2 + 3-oxoadipate-enol-lactone in the cytosol_0. 4-Carboxymuconolactone carboxy-lyase (EC 4.1.1.44), encoded by Streptococcus_ratti_FA-1-DSM_20564.RAST.CDS.974.
- 2-Hydroxymuconate => 4-Oxalocrotonate in the cytosol_0. 4-oxalocrotonate tautomerase (EC 5.3.2.-, 5.3.2.6), encoded by Streptococcus_ratti_FA-1-DSM_20564.RAST.CDS.1072.

L-methionine salvage from L-homocysteine
- Homocysteine + S-Methyl-L-methionine <=> 2 L-Methionine + H+ in the cytosol_0. S methylmethionine homocysteine transmethylase (EC 2.1.1.10), encoded by Streptococcus_ratti_FA-1-DSM_20564.RAST.CDS.960.

Styrene degradation
- H2O + Acrylamide => NH3 + Acrylate in the cytosol_0. AMID5 (EC 3.5.1.4), encoded by Streptococcus_ratti_FA-1-DSM_20564.RAST.CDS.259.

superpathway of histidine, purine, and pyrimidine biosynthesis
- S-Dihydroorotate + Ubiquinone-8 => Orotate + Ubiquinol-8 in the cytosol_0. S dihydroorotate quinone oxidoreductase (EC 1.3.3.1, 1.3.5.2), encoded by (Streptococcus_ratti_FA-1-DSM_20564.RAST.CDS.1515 or Streptococcus_ratti_FA-1-DSM_20564.RAST.CDS.1189) and Streptococcus_ratti_FA-1-DSM_20564.RAST.CDS.1190.

Lipopolysaccharide biosynthesis
- UDP-N-acetylglucosamine + H+ + HMA => UDP-3-O-(beta-hydroxymyristoyl)-N-acetylglucosamine + ACP in the cytosol_0. 3 Hydroxytetradecanoly acyl carrier protein UDP N acetyl glucosamine 3 O 3 hydroxytetradecanoyltransferase (EC 2.3.1.129), encoded by Streptococcus_ratti_FA-1-DSM_20564.RAST.CDS.399 or Streptococcus_ratti_FA-1-DSM_20564.RAST.CDS.412.

9-decynoate biosynthesis
- ATP + Decanoate + ACP => PPi + AMP + H+ + Decanoyl-ACP in the cytosol_0. acyl-[acyl-carrier-protein] synthetase  (n-C10:0) (EC 6.2.1.20), encoded by Streptococcus_ratti_FA-1-DSM_20564.RAST.CDS.412 or Streptococcus_ratti_FA-1-DSM_20564.RAST.CDS.399.

Tryptophan metabolism
- H2O + Indole-3-acetamide => NH3 + Indoleacetate in the cytosol_0. Indole-3-acetamide amidohydrolase (EC 3.5.1.4), encoded by Streptococcus_ratti_FA-1-DSM_20564.RAST.CDS.259.

iron reduction and absorption
- H+ + 2 Fe2+ + NAD => 2 fe3 + NADH in the cytosol_0. Fe2 plus NAD plus oxidoreductase (EC 1.16.1.7), encoded by unknown gene.

Fatty Acid Degradation
- 2 Acetyl-CoA => CoA + Acetoacetyl-CoA in the cytosol_0. Acetyl-CoA:acetyl-CoA C-acetyltransferase (EC 2.3.1.9), encoded by unknown gene.

poly(ribitol phosphate) wall teichoic acid biosynthesis I (B. subtilis)
- UDP-N-acetyl-D-mannosamine + Undecaprenyl diphospho N-acetyl-glucosamine => UDP + N-Acetyl-beta-D-mannosaminyl-1,4-N-acetyl-D- glucosaminyldiphosphoundecaprenol in the cytosol_0. UDP N acetyl D mannosamine N acetyl beta D glucosaminyldiphosphoundecaprenol beta 1 4 N acetylmannosaminyltransferase (EC 2.4.1.187), encoded by unknown gene.

L-leucine degradation I
- CoA + 4MOP + NAD => Isovaleryl-CoA + NADH + CO2 in the cytosol_0. 4 methyl 2 oxopentanoate NAD plus oxidoreductase CoA mehtylpropanoylating (EC 1.2.1.25), encoded by unknown gene.

L-isoleucine degradation I
- CoA + 3MOP + NAD => 2-Methylbutyryl-CoA + NADH + CO2 in the cytosol_0. S 3 methyl 2 oxopentanoate NAD plus 2 oxidoreductase CoA methylbutanoylating (EC 1.2.1.-, 1.2.1.25), encoded by unknown gene.